Path2Models BMID000000140819: Bisphenol degradation
Organism: Rhodopseudomonas palustris (strain TIE-1)
4 reactions and 1 gene.
The model assigns no subsystems; reactions are grouped by the KEGG pathway of their KEGG reaction, so a group may be only a fragment of its pathway. Arrows are two-way because the pipeline did not curate directions.

- H2O + 1,2-bis(4-hydroxyphenyl)propan-2-ol + NAD(+) <-> H(+) + NADH(2-) + bisphenol A + dioxygen in the intracellular. R06883 (EC 1.14.-.-), encoded by Rpal_4299.
- H2O + 2,3-Bis(4-hydroxyphenyl)-1,2-propanediol + NAD(+) <-> H(+) + NADH(2-) + 2,2-bis(4-hydroxyphenyl)-1-propanol + dioxygen in the intracellular. R06888 (EC 1.14.-.-), encoded by Rpal_4299.
- Bis(4-hydroxyphenyl)methane <-> Bis(4-hydroxyphenyl)methanol in the intracellular. R09102 (EC 1.14.-.-), encoded by Rpal_4299.
- 4,4'-Dihydroxybenzophenone <-> 4-Hydroxyphenyl-4-hydroxybenzoate in the intracellular. R09104 (EC 1.14.-.-), encoded by Rpal_4299.